# Cardiolipin Biosynthesis CL(18:0/16:1(9Z)/22:5(4Z,7Z,10Z,13Z,16Z)/18:1(9Z)) (SMP0289693)

Organism: Mus musculus
Category: Metabolite Pathway / Metabolic

## Summary
Cardiolipin (CL) is an important component of the inner mitochondrial membrane where it constitutes about 20% of the total lipid composition. It is essential for the optimal function of numerous enzymes that are involved in mitochondrial energy metabolism (Wikipedia). Cardiolipin biosynthesis occurs mainly in the mitochondria, but there also exists an alternative synthesis route for CDP-diacylglycerol that takes place in the endoplasmic reticulum. This second route may supplement this pathway. All membrane-localized enzymes are coloured dark green in the image. First, dihydroxyacetone phosphate (or glycerone phosphate) from glycolysis is used by the cytosolic enzyme glycerol-3-phosphate dehydrogenase [NAD(+)] to synthesize sn-glycerol 3-phosphate. Second, the mitochondrial outer membrane enzyme glycerol-3-phosphate acyltransferase esterifies an acyl-group to the sn-1 position of sn-glycerol 3-phosphate to form 1-acyl-sn-glycerol 3-phosphate (lysophosphatidic acid or LPA). Third, the enzyme 1-acyl-sn-glycerol-3-phosphate acyltransferase converts LPA into phosphatidic acid (PA or 1,2-diacyl-sn-glycerol 3-phosphate) by esterifying an acyl-group to the sn-2 position of the glycerol backbone. PA is then transferred to the inner mitochondrial membrane to continue cardiolipin synthesis. Fourth, magnesium-dependent phosphatidate cytidylyltransferase catalyzes the conversion of PA into CDP-diacylglycerol. Fifth, CDP-diacylglycerol--glycerol-3-phosphate 3-phosphatidyltransferase synthesizes phosphatidylglycerophosphate (PGP). Sixth, phosphatidylglycerophosphatase and protein-tyrosine phosphatase dephosphorylates PGP to form phosphatidylglycerol (PG). Last, cardiolipin synthase catalyzes the synthesis of cardiolipin by transferring a phosphatidyl group from a second CDP-diacylglycerol to PG. It requires a divalent metal cation cofactor.

## Reactions among these elements
1. Dihydroxyacetone phosphate + NADH => Glycerol 3-phosphate + NAD; catalyst: Glycerol-3-phosphate dehydrogenase [NAD(+)], cytoplasmic (Gpd1)
2. LysoPA(18:0/0:0) + Palmitoleyl-CoA => PA(18:0/16:1(9Z)) + Coenzyme A; catalyst: 1-Acyl-sn-glycerol-3-phosphate acyltransferase epsilon (Agpat5)
3. Cytidine triphosphate + PA(18:0/16:1(9Z)) => Pyrophosphate + CDP-DG(18:0/16:1(9Z)); catalyst: Phosphatidate cytidylyltransferase 2 (Cds2)
4. CDP-DG(18:0/16:1(9Z)) + Glycerol 3-phosphate => PGP(18:0/16:1(9Z)) + Cytidine monophosphate; catalyst: CDP-diacylglycerol--glycerol-3-phosphate 3-phosphatidyltransferase, mitochondrial (Pgs1)

## Proteins
Glycerol-3-phosphate dehydrogenase [NAD(+)], cytoplasmic (Gpd1, P13707); Glycerol-3-phosphate dehydrogenase [NAD(+)], cytoplasmic (Gpd1, Q5DTS5); 1-Acyl-sn-glycerol-3-phosphate acyltransferase epsilon (Agpat5, Q9D1E8); 1-acyl-sn-glycerol-3-phosphate acyltransferase epsilon (Agpat5, Q8CGN6); Phosphatidate cytidylyltransferase 2 (Cds2, Q99L43); Phosphatidate cytidylyltransferase 2 (Cds2, Q6NSU1); CDP-diacylglycerol--glycerol-3-phosphate 3-phosphatidyltransferase, mitochondrial (Pgs1, Q8BHF7); CDP-diacylglycerol--glycerol-3-phosphate 3-phosphatidyltransferase, mitochondrial (Pgs1, Q8R4R7); Phosphatidylglycerophosphatase and protein-tyrosine phosphatase 1 (Ptpmt1, Q66GT5); Phosphatidylglycerophosphatase and protein-tyrosine phosphatase 1 (Ptpmt1, Q9D622); Glycerol-3-phosphate acyltransferase; Cardiolipin synthase

## Genes in the diagram
Gpam, Crls1

## Metabolites
CDP-DG(18:0/16:1(9Z)); CDP-DG(22:5(4Z,7Z,10Z,13Z,16Z)/18:1(9Z)); Coenzyme A; Cytidine monophosphate; Cytidine triphosphate; Dihydroxyacetone phosphate; Glycerol 3-phosphate; Heptadecanoyl-CoA; Hydrogen Ion; LysoPA(18:0/0:0); NAD; NADH; PA(18:0/16:1(9Z)); Palmitoleyl-CoA; PG(16:0/16:0); PGP(18:0/16:1(9Z)); Phosphate; Pyrophosphate; Water

## References
PMID 3027100, PMID 3755721, PMID 3015943, PMID 1721057, PMID 16682971, PMID 16141072